# Novobiocin biosynthesis - Actinobacillus pleuropneumoniae AP76 (serotype 7)
KEGG pathway apa00401
Organism: Actinobacillus pleuropneumoniae AP76 (serotype 7) (Prokaryotes > Bacteria > other Gammaproteobacteria > Actinobacillus)
Genes are placed on KEGG's reference pathway by orthology. The organism may not use every step.
Class: Metabolism > Biosynthesis of other secondary metabolites

Reactions:
* L-Tyrosine <=> 3-(4-Hydroxyphenyl)pyruvate. L-Tyrosine + 2-Oxoglutarate <=> 3-(4-Hydroxyphenyl)pyruvate + L-Glutamate (R00734, EC 2.6.1.1, 2.6.1.9). Catalysed by aspartate aminotransferase: aspC (APP7_0702); histidinol-phosphate aminotransferase: hisC (APP7_0742), hisC (APP7_2108).
* Prephenate => 3-(4-Hydroxyphenyl)pyruvate. Prephenate + NAD+ <=> 3-(4-Hydroxyphenyl)pyruvate + CO2 + NADH + H+ (R01728, EC 1.3.1.12). Catalysed by chorismate mutase / prephenate dehydrogenase: tyrA (APP7_0186).
